R_gnavus (DriesClose/Validation-PaRMMoSaHN): THIAZOLE-SYN-GS1
Organism: an organism or community that the file does not name
4 reactions and 6 genes.

1. 1-Deoxy-D-xylulose-5-phosphate pyruvate-lyase (carboxylating), EC 2.2.1.7, 4.1.3.37
   H+ + Pyruvate + Glyceraldehyde3-phosphate => CO2 + 1-deoxy-D-xylulose5-phosphate  (cytosol)
   Genes: BPNJPA_06715 or BPNJPA_15530
   KEGG R05636; MetaNetX MNXR97831

2. 2-iminoacetate synthase, EC 4.1.99.19
   NADPH + S-Adenosyl-L-methionine + L-Tyrosine => H+ + NADP + L-Methionine + 5'-Deoxyadenosine + p-Cresol + Iminoglycine  (cytosol)
   Genes: BPNJPA_14440

3. RXN-9787, EC 2.8.1.7
   L-Cysteine + a [ThiI sulfur-carrier protein]-L-cysteine => L-Alanine + a ThiI persulfide  (cytosol)
   Genes: BPNJPA_06095 or BPNJPA_06940 or BPNJPA_11860

4. RXN-9788, EC 2.8.1.7
   2 Reducedferredoxin + a ThiI persulfide + Adenylated-ThiS-Proteins => AMP + 2 Oxidizedferredoxin + a [ThiI sulfur-carrier protein]-L-cysteine + C-terminal Gly-NH-CH(2)-C(O)SH residue  (cytosol)
   Genes: BPNJPA_06095 or BPNJPA_06940 or BPNJPA_11860